Cell Envelope Biosynthesis in Lactococcus lactis
Subsystem of Lactococcus lactis subsp cremoris UC509 9 (ModelSEED/AGORA2_models), a genome-scale metabolic model of Lactococcus lactis. It holds 50 reactions and 21 genes.
The model file names no subsystems; reactions are grouped by the subsystem or pathway that their identifiers have in BiGG, VMH, KEGG or MetaCyc, so a group may be only a fragment of its pathway.

1. 3-oxoacyl-[acyl-carrier-protein] reductase (n-C4:0) (3OAR40), EC 1.1.1.100
   Acetoacetyl-ACP + proton + Nicotinamide adenine dinucleotide phosphate - reduced <-> (3R)-3-Hydroxyacyl-[acyl-carrier protein] + Nicotinamide adenine dinucleotide phosphate  (cytoplasm)
   Genes: UC509_RS03955 or UC509_RS06810

2. 3-hydroxyacyl-[acyl-carrier-protein] dehydratase (n-C4:0) (3HAD40), EC 4.2.1.59
   (3R)-3-Hydroxyacyl-[acyl-carrier protein] -> But-2-enoyl-[acyl-carrier protein] + Water  (cytoplasm)

3. enoyl-[acyl-carrier-protein] reductase (NADH) (n-C4:0) (EAR40x), EC 1.3.1.9
   But-2-enoyl-[acyl-carrier protein] + proton + Nicotinamide adenine dinucleotide - reduced -> Butyryl-ACP (n-C4:0ACP) + Nicotinamide adenine dinucleotide  (cytoplasm)
   Genes: UC509_RS02930

4. 3-oxoacyl-[acyl-carrier-protein] synthase (n-C6:0) (3OAS60), EC 2.3.1.41
   Butyryl-ACP (n-C4:0ACP) + proton + Malonyl-[acyl-carrier protein] -> 3-Oxohexanoyl-[acyl-carrier protein] + acyl carrier protein + Carbon dioxide  (cytoplasm)
   Genes: UC509_RS03960 and UC509_RS03940

5. 3-oxoacyl-[acyl-carrier-protein] reductase (n-C6:0) (3OAR60), EC 1.1.1.100
   3-Oxohexanoyl-[acyl-carrier protein] + proton + Nicotinamide adenine dinucleotide phosphate - reduced <-> (R)-3-Hydroxyhexanoyl-[acyl-carrier protein] + Nicotinamide adenine dinucleotide phosphate  (cytoplasm)
   Genes: UC509_RS06810 or UC509_RS03955

6. 3-hydroxyacyl-[acyl-carrier-protein] dehydratase (n-C6:0) (3HAD60), EC 4.2.1.59
   (R)-3-Hydroxyhexanoyl-[acyl-carrier protein] -> Water + trans-Hex-2-enoyl-[acyl-carrier protein]  (cytoplasm)

7. enoyl-[acyl-carrier-protein] reductase (NADH) (n-C6:0) (EAR60x), EC 1.3.1.9
   proton + Nicotinamide adenine dinucleotide - reduced + trans-Hex-2-enoyl-[acyl-carrier protein] -> Hexanoyl-ACP (n-C6:0ACP) + Nicotinamide adenine dinucleotide  (cytoplasm)
   Genes: UC509_RS02930

8. 3-oxoacyl-[acyl-carrier-protein] synthase (n-C8:0) (3OAS80), EC 2.3.1.41
   proton + Hexanoyl-ACP (n-C6:0ACP) + Malonyl-[acyl-carrier protein] -> 3-Oxooctanoyl-[acyl-carrier protein] + acyl carrier protein + Carbon dioxide  (cytoplasm)
   Genes: UC509_RS03960 and UC509_RS03940

9. 3-oxoacyl-[acyl-carrier-protein] reductase (n-C8:0) (3OAR80), EC 1.1.1.100
   3-Oxooctanoyl-[acyl-carrier protein] + proton + Nicotinamide adenine dinucleotide phosphate - reduced <-> (R)-3-Hydroxyoctanoyl-[acyl-carrier protein] + Nicotinamide adenine dinucleotide phosphate  (cytoplasm)
   Genes: UC509_RS06810 or UC509_RS03955

10. 3-hydroxyacyl-[acyl-carrier-protein] dehydratase (n-C8:0) (3HAD80), EC 4.2.1.59
   (R)-3-Hydroxyoctanoyl-[acyl-carrier protein] -> Water + trans-Oct-2-enoyl-[acyl-carrier protein]  (cytoplasm)

11. enoyl-[acyl-carrier-protein] reductase (NADH) (n-C8:0) (EAR80x), EC 1.3.1.9
   proton + Nicotinamide adenine dinucleotide - reduced + trans-Oct-2-enoyl-[acyl-carrier protein] -> Nicotinamide adenine dinucleotide + Octanoyl-ACP (n-C8:0ACP)  (cytoplasm)
   Genes: UC509_RS02930

12. 3-oxoacyl-[acyl-carrier-protein] synthase (n-C10:0) (3OAS100), EC 2.3.1.41
   proton + Malonyl-[acyl-carrier protein] + Octanoyl-ACP (n-C8:0ACP) -> 3-Oxodecanoyl-[acyl-carrier protein] + acyl carrier protein + Carbon dioxide  (cytoplasm)
   Genes: UC509_RS03940 and UC509_RS03960

13. 3-oxoacyl-[acyl-carrier-protein] reductase (n-C10:0) (3OAR100), EC 1.1.1.100
   3-Oxodecanoyl-[acyl-carrier protein] + proton + Nicotinamide adenine dinucleotide phosphate - reduced <-> (R)-3-Hydroxydecanoyl-[acyl-carrier protein] + Nicotinamide adenine dinucleotide phosphate  (cytoplasm)
   Genes: UC509_RS03955 or UC509_RS06810

14. 3-hydroxyacyl-[acyl-carrier-protein] dehydratase (n-C10:0) (3HAD100), EC 4.2.1.59
   (R)-3-Hydroxydecanoyl-[acyl-carrier protein] -> Water + trans-Dec-2-enoyl-[acyl-carrier protein]  (cytoplasm)

15. enoyl-[acyl-carrier-protein] reductase (NADH) (n-C10:0) (EAR100x), EC 1.3.1.9
   proton + Nicotinamide adenine dinucleotide - reduced + trans-Dec-2-enoyl-[acyl-carrier protein] -> Decanoyl-ACP (n-C10:0ACP) + Nicotinamide adenine dinucleotide  (cytoplasm)
   Genes: UC509_RS02930

16. 3-oxoacyl-[acyl-carrier-protein] synthase (n-C12:0) (3OAS120), EC 2.3.1.41
   Decanoyl-ACP (n-C10:0ACP) + proton + Malonyl-[acyl-carrier protein] -> 3-Oxododecanoyl-[acyl-carrier protein] + acyl carrier protein + Carbon dioxide  (cytoplasm)
   Genes: UC509_RS03940 and UC509_RS03960

17. 3-oxoacyl-[acyl-carrier-protein] reductase (n-C12:0) (3OAR120), EC 1.1.1.100
   3-Oxododecanoyl-[acyl-carrier protein] + proton + Nicotinamide adenine dinucleotide phosphate - reduced <-> (R)-3-Hydroxydodecanoyl-[acyl-carrier protein] + Nicotinamide adenine dinucleotide phosphate  (cytoplasm)
   Genes: UC509_RS06810 or UC509_RS03955

18. 3-hydroxyacyl-[acyl-carrier-protein] dehydratase (n-C12:0) (3HAD120), EC 4.2.1.59
   (R)-3-Hydroxydodecanoyl-[acyl-carrier protein] -> Water + trans-Dodec-2-enoyl-[acyl-carrier protein]  (cytoplasm)

19. enoyl-[acyl-carrier-protein] reductase (NADH) (n-C12:0) (EAR120x), EC 1.3.1.9
   proton + Nicotinamide adenine dinucleotide - reduced + trans-Dodec-2-enoyl-[acyl-carrier protein] -> Dodecanoyl-ACP (n-C12:0ACP) + Nicotinamide adenine dinucleotide  (cytoplasm)
   Genes: UC509_RS02930

20. 3-oxoacyl-[acyl-carrier-protein] synthase (n-C14:0) (3OAS140), EC 2.3.1.41
   Dodecanoyl-ACP (n-C12:0ACP) + proton + Malonyl-[acyl-carrier protein] -> 3-Oxotetradecanoyl-[acyl-carrier protein] + acyl carrier protein + Carbon dioxide  (cytoplasm)
   Genes: UC509_RS03960 and UC509_RS03940

21. 3-oxoacyl-[acyl-carrier-protein] reductase (n-C14:0) (3OAR140), EC 1.1.1.100
   3-Oxotetradecanoyl-[acyl-carrier protein] + proton + Nicotinamide adenine dinucleotide phosphate - reduced <-> (R)-3-Hydroxytetradecanoyl-[acyl-carrier protein] + Nicotinamide adenine dinucleotide phosphate  (cytoplasm)
   Genes: UC509_RS06810 or UC509_RS03955

22. 3-hydroxyacyl-[acyl-carrier-protein] dehydratase (n-C14:0) (3HAD140), EC 4.2.1.59
   (R)-3-Hydroxytetradecanoyl-[acyl-carrier protein] -> Water + trans-Tetradec-2-enoyl-[acyl-carrier protein]  (cytoplasm)

23. enoyl-[acyl-carrier-protein] reductase (NADH) (n-C14:0) (EAR140x), EC 1.3.1.9
   proton + Nicotinamide adenine dinucleotide - reduced + trans-Tetradec-2-enoyl-[acyl-carrier protein] -> Myristoyl-ACP (n-C14:0ACP) + Nicotinamide adenine dinucleotide  (cytoplasm)
   Genes: UC509_RS02930

24. 3-oxoacyl-[acyl-carrier-protein] synthase (n-C16:0) (3OAS160), EC 2.3.1.41
   proton + Malonyl-[acyl-carrier protein] + Myristoyl-ACP (n-C14:0ACP) -> 3-Oxohexadecanoyl-[acyl-carrier protein] + acyl carrier protein + Carbon dioxide  (cytoplasm)
   Genes: UC509_RS03960 and UC509_RS03940

25. 3-oxoacyl-[acyl-carrier-protein] reductase (n-C16:0) (3OAR160), EC 1.1.1.100
   3-Oxohexadecanoyl-[acyl-carrier protein] + proton + Nicotinamide adenine dinucleotide phosphate - reduced <-> R-3-hydroxypalmitoyl-[acyl-carrier protein] + Nicotinamide adenine dinucleotide phosphate  (cytoplasm)
   Genes: UC509_RS03955 or UC509_RS06810

26. 3-hydroxyacyl-[acyl-carrier-protein] dehydratase (n-C16:0) (3HAD160), EC 4.2.1.59
   R-3-hydroxypalmitoyl-[acyl-carrier protein] -> Water + trans-Hexadec-2-enoyl-[acyl-carrier protein]  (cytoplasm)

27. enoyl-[acyl-carrier-protein] reductase (NADH) (n-C16:0) (EAR160x), EC 1.3.1.9
   proton + Nicotinamide adenine dinucleotide - reduced + trans-Hexadec-2-enoyl-[acyl-carrier protein] -> Nicotinamide adenine dinucleotide + Palmitoyl-ACP (n-C16:0ACP)  (cytoplasm)
   Genes: UC509_RS02930

28. 3-oxoacyl-[acyl-carrier-protein] synthase (n-C18:0) (3OAS180), EC 2.3.1.41
   proton + Malonyl-[acyl-carrier protein] + Palmitoyl-ACP (n-C16:0ACP) -> 3-Oxooctadecanoyl-[acyl-carrier protein] + acyl carrier protein + Carbon dioxide  (cytoplasm)
   Genes: UC509_RS03940 and UC509_RS03960

29. 3-oxoacyl-[acyl-carrier-protein] reductase (n-C18:0) (3OAR180), EC 1.1.1.100
   3-Oxooctadecanoyl-[acyl-carrier protein] + proton + Nicotinamide adenine dinucleotide phosphate - reduced <-> (R)-3-Hydroxyoctadecanoyl-[acyl-carrier protein] + Nicotinamide adenine dinucleotide phosphate  (cytoplasm)
   Genes: UC509_RS06810 or UC509_RS03955

30. 3-hydroxyacyl-[acyl-carrier-protein] dehydratase (n-C18:0) (3HAD180), EC 4.2.1.59
   (R)-3-Hydroxyoctadecanoyl-[acyl-carrier protein] -> Water + trans-octadec-2-enoyl-[acyl-carrier protein]  (cytoplasm)

31. enoyl-[acyl-carrier-protein] reductase (NADH) (n-C18:0) (EAR180x), EC 1.3.1.9
   proton + Nicotinamide adenine dinucleotide - reduced + trans-octadec-2-enoyl-[acyl-carrier protein] -> Nicotinamide adenine dinucleotide + Octadecanoyl-ACP (n-C18:0ACP)  (cytoplasm)
   Genes: UC509_RS02930

32. glucosamine-1-phosphate N-acetyltransferase (G1PACT), EC 2.3.1.157
   Acetyl-CoA + D-Glucosamine 1-phosphate -> N-Acetyl-D-glucosamine 1-phosphate + Coenzyme A + proton  (cytoplasm)
   Genes: 1111678.3.1948_5_4.peg

33. UDP-N-Acetylglucosamine Diphosphorylase (UAGDP), EC 2.7.7.23
   N-Acetyl-D-glucosamine 1-phosphate + proton + UTP -> Diphosphate + UDP-N-acetyl-alpha-D-glucosamine(2-)  (cytoplasm)
   Genes: 1111678.3.1948_5_4.peg

34. UDP-N-acetylglucosamine:undecaprenylphosphate N-acetylglucosamine -1-phosphate transferase (ACGAMT), EC 2.7.8.33
   UDP-N-acetyl-alpha-D-glucosamine(2-) + Undecaprenyl phosphate -> UMP + Undecaprenyl diphospho N-acetyl-glucosamine  (cytoplasm)
   Genes: UC509_RS08725

35. UDP-N-acetylglucosamine 2-epimerase (UAG2E), EC 5.1.3.14
   UDP-N-acetyl-alpha-D-glucosamine(2-) <-> UDP-N-acetyl-D-mannosamine  (cytoplasm)
   Genes: UC509_RS06360

36. UDP-N-acetylglucosamine-N-acetylmuramyl-(pentapeptide)pyrophosphoryl-undecaprenol N-acetylglucosamine transferase (UAGPT3), EC 2.4.1.227
   UDP-N-acetyl-alpha-D-glucosamine(2-) + Undecaprenyl-diphospho-N-acetylmuramoyl-L-alanyl-D-glutamyl-meso-2,6-diaminopimeloyl-D-alanyl-D-alanine -> proton + Undecaprenyl-diphospho-N-acetylmuramoyl-(N-acetylglucosamine)-L-ala-D-glu-meso-2,6-diaminopimeloyl-D-ala-D-ala + UDP  (cytoplasm)
   Genes: UC509_RS07635

37. Glucose-1-Phosphate Thymidylyltransferase (G1PTT), EC 2.7.7.24
   dTTP + D-Glucose 1-phosphate + proton -> dTDP-glucose(2-) + Diphosphate  (cytoplasm)
   Genes: UC509_RS00985

38. DTDPglucose 4, 6-Dehydratase (TDPGDH), EC 4.2.1.46
   dTDP-glucose(2-) -> dTDP-4-dehydro-6-deoxy-alpha-D-glucose(2-) + Water  (cytoplasm)
   Genes: UC509_RS01005

39. DTDP-4-Dehydrorhamnose 3, 5-Epimerase (TDPDRE), EC 5.1.3.13
   dTDP-4-dehydro-6-deoxy-alpha-D-glucose(2-) -> dTDP-4-dehydro-6-deoxy-L-mannose(2-)  (cytoplasm)
   Genes: UC509_RS00995

40. Glutamine-Fructose-6-Phosphate Transaminase (GF6PTA), EC 2.6.1.16
   D-Fructose 6-phosphate + L-glutamine -> D-Glucosamine 6-phosphate + L-glutamate  (cytoplasm)
   Genes: 1111678.3.1114.peg

41. phosphoglucosamine mutase (PGAMT), EC 5.4.2.10
   D-Glucosamine 1-phosphate <-> D-Glucosamine 6-phosphate  (cytoplasm)
   Genes: 1111678.3.475_3.peg

42. glutamate racemase (GLUR), EC 5.1.1.3
   D-Glutamate <-> L-glutamate  (cytoplasm)
   Genes: 1111678.3.1368.peg

43. Myo-Inositol 1-Phosphatase (MI1PP), EC 3.1.3.25
   Water + 1D-myo-inositol 1-phosphate(2-) -> myo-inositol + hydrogenphosphate  (cytoplasm)
   Genes: UC509_RS02705

44. UDP-N-acetylenolpyruvoylglucosamine reductase (UAPGR), EC 1.1.1.158
   proton + Nicotinamide adenine dinucleotide phosphate - reduced + UDP-N-acetyl-3-O-(1-carboxyvinyl)-D-glucosamine -> Nicotinamide adenine dinucleotide phosphate + UDP-N-acetylmuramate  (cytoplasm)
   Genes: UC509_RS05875

45. UDP-N-acetylmuramoyl-L-alanine synthetase (UAMAS), EC 6.3.2.8
   L-alanine + ATP + UDP-N-acetylmuramate -> ADP + proton + hydrogenphosphate + UDP-N-acetylmuramoyl-L-alanine  (cytoplasm)
   Genes: UC509_RS10080

46. UDP-N-acetylmuramoyl-L-alanyl-D-glutamate synthetase (UAMAGS), EC 6.3.2.9
   ATP + D-Glutamate + UDP-N-acetylmuramoyl-L-alanine -> ADP + proton + hydrogenphosphate + UDP-N-acetylmuramoyl-L-alanyl-D-glutamate  (cytoplasm)
   Genes: UC509_RS07640

47. UDP-N-acetylmuramoyl-L-alanyl-D-glutamyl-meso-2,6-diaminopimelate synthetase (UAAGDS), EC 6.3.2.13
   meso-2,6-Diaminoheptanedioate + ATP + UDP-N-acetylmuramoyl-L-alanyl-D-glutamate -> ADP + proton + hydrogenphosphate + UDP-N-acetylmuramoyl-L-alanyl-D-gamma-glutamyl-meso-2,6-diaminopimelate  (cytoplasm)

48. UDP-N-acetylmuramoyl-L-alanyl-D-glutamyl-meso-2,6-diaminopimeloyl-D-alanyl-D-alanine synthetase (UGMDDS), EC 6.3.2.15
   D-Alanyl-D-alanine + ATP + UDP-N-acetylmuramoyl-L-alanyl-D-gamma-glutamyl-meso-2,6-diaminopimelate -> ADP + proton + hydrogenphosphate + UDP-N-acetylmuramoyl-L-alanyl-D-glutamyl-meso-2,6-diaminopimeloyl-D-alanyl-D-alanine  (cytoplasm)

49. phospho-N-acetylmuramoyl-pentapeptide-transferase (meso-2,6-diaminopimelate) (PAPPT3), EC 2.7.8.13
   Undecaprenyl phosphate + UDP-N-acetylmuramoyl-L-alanyl-D-glutamyl-meso-2,6-diaminopimeloyl-D-alanyl-D-alanine -> Undecaprenyl-diphospho-N-acetylmuramoyl-L-alanyl-D-glutamyl-meso-2,6-diaminopimeloyl-D-alanyl-D-alanine + UMP  (cytoplasm)
   Genes: UC509_RS04515

50. undecaprenyl-diphosphatase (UDCPDP), EC 3.6.1.27
   Water + Undecaprenyl diphosphate -> proton + hydrogenphosphate + Undecaprenyl phosphate  (cytoplasm)
   Genes: UC509_RS10925